Diaphorobacter-nitroreducens (paromita98/RECONSTRUCTION-OF-GENOME-SCALE-METABOLIC-MODEL): UDP-N-acetyl-D-galactosamine biosynthesis II
Organism: Diaphorobacter nitroreducens
11 reactions and 5 genes.

1. ATP:D-glucose 6-phosphotransferase, EC 2.7.1.1, 2.7.1.2
   D-Glucose + ATP -> H+ + ADP + D-glucose-6-phosphate  (cytosol)
   KEGG R00299; MetaNetX MNXR100612

2. D-glucose-6-phosphate aldose-ketose-isomerase, EC 5.3.1.9
   D-glucose-6-phosphate <-> D-fructose-6-phosphate  (cytosol)
   Genes: NZ_CP016278_1_2470790_2469285
   KEGG R00771; MetaNetX MNXR106678

3. beta-D-Glucose 6-phosphate ketol-isomerase, EC 5.3.1.9
   beta-D-Glucose 6-phosphate <-> D-fructose-6-phosphate  (cytosol)
   Genes: NZ_CP016278_1_2470790_2469285

4. alpha-D-Glucose 6-phosphate ketol-isomerase, EC 5.3.1.9
   D-glucose-6-phosphate <-> beta-D-Glucose 6-phosphate  (cytosol)
   Genes: NZ_CP016278_1_2470790_2469285

5. ATP:beta-D-glucose 6-phosphotransferase, EC 2.7.1.1, 2.7.1.2
   ATP + beta-D-Glucose -> H+ + ADP + beta-D-Glucose 6-phosphate  (cytosol)
   KEGG R01600; MetaNetX MNXR107081

6. Acetyl-CoA:D-glucosamine-6-phosphate N-acetyltransferase, EC 2.3.1.4
   Acetyl-CoA + D-Glucosamine phosphate -> H+ + CoA + N-Acetyl-D-glucosamine 6-phosphate  (cytosol)
   Genes: NZ_CP016278_1_1258626_1257148 or NZ_CP016278_1_815231_816715
   KEGG R02058; MetaNetX MNXR95248

7. N-Acetyl-D-glucosamine 1-phosphate 1,6-phosphomutase, EC 5.4.2.3, 2.7.5.2
   N-Acetyl-D-glucosamine 6-phosphate <-> N-Acetyl-D-glucosamine1-phosphate  (cytosol)

8. UTP:N-acetyl-alpha-D-glucosamine-1-phosphate uridylyltransferase, EC 2.7.7.23
   UTP + N-Acetyl-D-glucosamine1-phosphate <-> PPi + UDP-N-acetylglucosamine  (cytosol)
   Genes: NZ_CP016278_1_2596897_2595482

9. UDP-N-acetyl-D-glucosamine 4-epimerase, EC 5.1.3.2
   UDP-N-acetylglucosamine <-> UDP-N-acetyl-D-galactosamine  (cytosol)
   Genes: NZ_CP016278_1_2403929_2402934
   KEGG R00418; MetaNetX MNXR105027

10. ATP:alpha-D-glucose 6-phosphotransferase, EC 2.7.1.1, 2.7.1.2
   ATP + ALPHA-D-GLUCOSE -> H+ + ADP + 6-O-phosphonato-alpha-D-glucopyranose  (cytosol)

11. alpha-D-Glucose 6-phosphate ketol-isomerase, EC 5.3.1.9
   6-O-phosphonato-alpha-D-glucopyranose <-> 6-O-phosphonato-beta-D-fructofuranose  (cytosol)
   Genes: NZ_CP016278_1_2470790_2469285